One subsystem of Gut microbiome atlas model msp_0313, a genome-scale metabolic model of Veillonella parvula (metagenomic species pangenome msp_0313): 18 reactions.
The model file names no subsystems; reactions are grouped by the subsystem or pathway that their identifiers have in BiGG, VMH, KEGG or MetaCyc, so a group may be only a fragment of its pathway.

1. L-Tyrosine:2-oxoglutarate aminotransferase, EC 2.6.1.1, 2.6.1.1, 2.6.1.9, 2.6.1.5, 2.6.1.57, 2.6.1.9
   2-Oxoglutarate + L-Tyrosine <=> L-Glutamate + p-hydroxyphenylpyruvate  (cytosol)

2. Chorismate hydroxymutase, EC 5.4.4.2, 5.4.99.6
   Chorismate <=> Isochorismate  (cytosol)

3. 2-succinyl-5-enolpyruvyl-6-hydroxy-3-cyclohexene-1-carboxylate, EC 2.2.1.9
   2-Oxoglutarate + H+ + Isochorismate => CO2 + 2-Succinyl-5-enolpyruvyl-6-hydroxy-3-cyclohexene-1-carboxylate  (cytosol)

4. 2-succinyl-6-hydroxy-2,4-cyclohexadiene-1-carboxylate synthase, EC 4.2.99.20
   2-Succinyl-5-enolpyruvyl-6-hydroxy-3-cyclohexene-1-carboxylate => Pyruvate + SHCHC  (cytosol)

5. O-succinylbenzoate-CoA synthase, EC 4.2.1.-, 4.2.1.113
   SHCHC => H2O + Succinylbenzoate  (cytosol)

6. O-Succinylbenzoate:CoA ligase (AMP-forming), EC 6.2.1.26
   ATP + CoA + H+ + Succinylbenzoate => PPi + AMP + Succinylbenzoyl-CoA  (cytosol)

7. rxn05024, EC 4.1.3.36
   H+ + Succinylbenzoyl-CoA => H2O + 1,4-Dihydroxy-2-naphthoyl-CoA  (cytosol)

8. rxn05023, EC 3.1.2.-
   H2O + 1,4-Dihydroxy-2-naphthoyl-CoA => CoA + H+ + 1-4-Dihydroxy-2-naphthoate  (cytosol)

9. rxn04673, EC 2.5.1.-
   1-4-Dihydroxy-2-naphthoate + Phytyl diphosphate => CO2 + PPi + H+ + Demethylphylloquinone  (cytosol)

10. rxn04674, EC 2.1.1.-
   S-Adenosyl-L-methionine + Demethylphylloquinone => S-Adenosyl-homocysteine + H+ + Vitamin K1  (cytosol)

11. 3-demethylubiquinone-9 3-o-methyltransferase, EC 2.1.1.64
   S-Adenosyl-L-methionine + 2-Octaprenyl-3-methyl-5-hydroxy-6-methoxy-1,4-benzoquinone <=> S-Adenosyl-homocysteine + Ubiquinone-8  (cytosol)

12. S-adenosyl-L-methionine:3-polyprenylcatechol 1-O-methyltransferase, EC 2.1.1.-
   S-Adenosyl-L-methionine + 3-Polyprenylcatechol <=> S-Adenosyl-homocysteine + 2-Polyprenyl-6-methoxyphenol  (cytosol)

13. Octaprenyl-hydroxybenzoate decarboxylase, EC 4.1.1.-
   H+ + 3-Octaprenyl-4-hydroxybenzoate => CO2 + 2-Octaprenylphenol  (cytosol)

14. 2-octaprenyl-6-hydroxyphenol methylase, EC 2.1.1.64
   S-Adenosyl-L-methionine + 2-Octaprenyl-6-hydroxyphenol => S-Adenosyl-homocysteine + H+ + 2-Octaprenyl-6-methoxyphenol  (cytosol)

15. rxn03397, EC 2.1.1.-
   S-Adenosyl-L-methionine + 2-Octaprenyl-6-methoxy-1,4-benzoquinone => S-Adenosyl-homocysteine + H+ + 2-Octaprenyl-3-methyl-6-methoxy-1,4-benzoquinone  (cytosol)

16. s-adenosylmethione:2-demethylmenaquinol methyltransferase, EC 2.1.1.-
   S-Adenosyl-L-methionine + H+ + 2dmmq7 => S-Adenosyl-homocysteine + mql7  (cytosol)

17. rxn07332, EC 2.1.1.-, 2.1.1.295
   S-Adenosyl-L-methionine + 2-Methyl-6-phytylquinol => S-Adenosyl-homocysteine + H+ + 2,3-Dimethyl-5-phytylquinol  (cytosol)

18. rxn11642, EC 4.1.1.-
   CO2 + 2-Polyprenylphenol <=> H+ + 4-Hydroxy-3-polyprenylbenzoate  (cytosol)

Subsystem: Ubiquinone and other terpenoid-quinone biosynthesis